Pathway: Metabolic pathways - Solea solea (common sole) (part 11 of 13)
KEGG pathway ssoe01100
Organism: Solea solea (common sole) (Eukaryotes > Animals > Fishes > other Teleostei)
Projected from a reference pathway through KEGG orthologs, so not all of it need apply to this organism.

Further reactions:
1-Diphosinositol pentakisphosphate <=> 1D-myo-Inositol 1,5-bis(diphosphate) 2,3,4,6-tetrakisphosphate. ATP + 1-Diphosinositol pentakisphosphate <=> ADP + 1D-myo-Inositol 1,5-bis(diphosphate) 2,3,4,6-tetrakisphosphate (R10548, EC 2.7.4.21). Catalysed by inositol-hexakisphosphate 5-kinase: ip6k1 (131460874), 131461281, ip6k2b (131461297).
Phytic acid <=> 5-PP-InsP5. ATP + Phytic acid <=> ADP + 5-PP-InsP5 (R09087, EC 2.7.4.21). Catalysed by inositol-hexakisphosphate 5-kinase: ip6k1, 131461281, ip6k2b.
5-PP-InsP5 <=> 1D-myo-Inositol 1,5-bis(diphosphate) 2,3,4,6-tetrakisphosphate. ATP + 5-PP-InsP5 <=> ADP + 1D-myo-Inositol 1,5-bis(diphosphate) 2,3,4,6-tetrakisphosphate (R08964, EC 2.7.4.24). Catalysed by inositol-hexakisphosphate/diphosphoinositol-pentakisphosphate 1-kinase: ppip5k1a, ppip5k1b.
Calcidiol <=> Secalciferol. Calcidiol + 2 Reduced adrenal ferredoxin + 2 H+ + Oxygen <=> Secalciferol + 2 Oxidized adrenal ferredoxin + H2O (R09516, EC 1.14.15.16). Catalysed by vitamin D3 24-hydroxylase: cyp24a1 (131460223).
Calcitriol <=> Calcitetrol. Calcitriol + 2 Reduced adrenal ferredoxin + 2 H+ + Oxygen <=> Calcitetrol + 2 Oxidized adrenal ferredoxin + H2O (R09515, EC 1.14.15.16). Catalysed by vitamin D3 24-hydroxylase: cyp24a1.
1-Acylglycerol <=> 1-Acyl-sn-glycerol 3-phosphate. ATP + 1-Acylglycerol <=> ADP + 1-Acyl-sn-glycerol 3-phosphate (R02757, EC 2.7.1.94). Catalysed by acylglycerol kinase: agk (131469826).
1-Acylglycerol <=> 1,2-Diacyl-sn-glycerol. Acyl-CoA + 1-Acylglycerol <=> CoA + 1,2-Diacyl-sn-glycerol (R03755, EC 2.3.1.22). Catalysed by 2-acylglycerol O-acyltransferase 2: mogat3a (131457067), mogat2 (131458474).
1-Acylglycerol <=> 1,2-Diacyl-sn-glycerol. 2,3-Dehydroacyl-CoA + 1-Acylglycerol <=> CoA + 1,2-Diacyl-sn-glycerol (R03756, EC 2.3.1.22). Catalysed by 2-acylglycerol O-acyltransferase 2: mogat3a, mogat2.
Lactosylceramide <=> Globotriaosylceramide. H2O + Globotriaosylceramide <=> D-Galactose + Lactosylceramide (R05961, EC 3.2.1.22). Catalysed by alpha-galactosidase: gla.
Globotriaosylceramide <=> Globoside. H2O + Globoside <=> N-Acetyl-D-galactosamine + Globotriaosylceramide (R05963, EC 3.2.1.52). Catalysed by hexosaminidase: hexb.
Galactosylgloboside <=> Monosialylgalactosylgloboside. CMP-N-acetylneuraminate + Galactosylgloboside <=> CMP + Monosialylgalactosylgloboside (R05967, EC 2.4.3.2). Catalysed by beta-galactoside alpha-2,3-sialyltransferase (sialyltransferase 4A): 131447287, 131447672; beta-galactoside alpha-2,3-sialyltransferase (sialyltransferase 4B): st3gal2.
Monosialylgalactosylgloboside <=> V3(NeuAc)2-Gb5Cer. Monosialylgalactosylgloboside + CMP-N-acetylneuraminate <=> V3(NeuAc)2-Gb5Cer + CMP (R13175, EC 2.4.3.8). Catalysed by alpha-N-acetylneuraminate alpha-2,8-sialyltransferase (sialyltransferase 8A): st8sia1.
Lactosylceramide <=> iGb3-Cer. UDP-D-galactose + Lactosylceramide <=> UDP + iGb3-Cer (R11320, EC 2.4.1.87). Catalysed by alpha-1,3-galactosyltransferase 2: 131459634, 131461064, 131463205.
GM3 <=> GM2. UDP-N-acetyl-D-galactosamine + GM3 <=> UDP + GM2 (R05939, EC 2.4.1.92). Catalysed by (N-Acetylneuraminyl)-galactosylglucosylceramide N-acetylgalactosaminyltransferase: b4galnt1b (131461273), b4galnt1a (131469189).
GM2 <=> GM1. UDP-D-galactose + GM2 <=> UDP + GM1 (R05941, EC 2.4.1.62). Catalysed by ganglioside galactosyltransferase: b3galt4 (131468700).
GM1 <=> GD1a. CMP-N-acetylneuraminate + GM1 <=> CMP + GD1a (R05942, EC 2.4.3.2). Catalysed by beta-galactoside alpha-2,3-sialyltransferase (sialyltransferase 4A): 131447287, 131447672; beta-galactoside alpha-2,3-sialyltransferase (sialyltransferase 4B): st3gal2.
GD1a <=> GT1a. CMP-N-acetylneuraminate + GD1a <=> CMP + GT1a (R05943, EC 2.4.3.-). Catalysed by alpha-N-acetyl-neuraminate alpha-2,8-sialyltransferase (sialyltransferase 8E): st8sia5.
GM2 <=> GM1. GM1 + H2O <=> GM2 + D-Galactose (R06010, EC 3.2.1.23). Catalysed by beta-galactosidase: 131466847, 131466854.
GM3 <=> GM2. GM2 + H2O <=> GM3 + N-Acetyl-D-galactosamine (R06004, EC 3.2.1.52). Catalysed by hexosaminidase: hexb.
GD3 <=> GD2. UDP-N-acetyl-D-galactosamine + GD3 <=> UDP + GD2 (R05946, EC 2.4.1.92). Catalysed by (N-Acetylneuraminyl)-galactosylglucosylceramide N-acetylgalactosaminyltransferase: b4galnt1b, b4galnt1a.
GD2 <=> GD1b. UDP-D-galactose + GD2 <=> UDP + GD1b (R05948, EC 2.4.1.62). Catalysed by ganglioside galactosyltransferase: b3galt4.
GD1b <=> GT1b. CMP-N-acetylneuraminate + GD1b <=> CMP + GT1b (R05949, EC 2.4.3.2). Catalysed by beta-galactoside alpha-2,3-sialyltransferase (sialyltransferase 4A): 131447287, 131447672; beta-galactoside alpha-2,3-sialyltransferase (sialyltransferase 4B): st3gal2.
GT1b <=> GQ1b. CMP-N-acetylneuraminate + GT1b <=> CMP + GQ1b (R05950, EC 2.4.99.-). Catalysed by alpha-N-acetyl-neuraminate alpha-2,8-sialyltransferase (sialyltransferase 8E): st8sia5.
GT3 <=> GT2. UDP-N-acetyl-D-galactosamine + GT3 <=> UDP + GT2 (R05952, EC 2.4.1.92). Catalysed by (N-Acetylneuraminyl)-galactosylglucosylceramide N-acetylgalactosaminyltransferase: b4galnt1b, b4galnt1a.
GT2 <=> GT1c. UDP-D-galactose + GT2 <=> UDP + GT1c (R05953, EC 2.4.1.62). Catalysed by ganglioside galactosyltransferase: b3galt4.
Choline phosphate <=> Choline. Choline phosphate + H2O <=> Choline + Orthophosphate (R06871, EC 3.1.3.75). Catalysed by phosphoethanolamine/phosphocholine phosphatase: 131448974, phospho1 (131474805).
Phosphatidylethanolamine <=> Phosphatidate. Phosphatidylethanolamine + H2O <=> Ethanolamine + Phosphatidate (R02051, EC 3.1.4.4). Catalysed by phospholipase D1/2: pld1a, pld2, pld1b; phospholipase D3/4: 131444531, pld3, pld7.
Phosphatidylethanolamine <=> Phosphatidylserine. Phosphatidylethanolamine + L-Serine <=> Phosphatidylserine + Ethanolamine (R07376, EC 2.7.8.29). Catalysed by phosphatidylserine synthase 2: ptdss2 (131470042).
CDP-diacylglycerol <=> Phosphatidylglycerophosphate. CDP-diacylglycerol + sn-Glycerol 3-phosphate <=> CMP + Phosphatidylglycerophosphate (R01801, EC 2.7.8.5). Catalysed by CDP-diacylglycerol---glycerol-3-phosphate 3-phosphatidyltransferase: 131448102.
CDP-diacylglycerol + Phosphatidylglycerol <=> Cardiolipin. Phosphatidylglycerol + CDP-diacylglycerol <=> Cardiolipin + CMP (R02030, EC 2.7.8.41). Catalysed by cardiolipin synthase (CMP-forming): crls1 (131474289).
D-Glucose 6-phosphate <=> D-Glucose. ATP + D-Glucose <=> ADP + D-Glucose 6-phosphate (R00299, EC 2.7.1.1, 2.7.1.2). Catalysed by hexokinase: 131449241, 131460085, 131460086, hk2, 131466929; glucokinase: gck.
D-Glucose 6-phosphate <=> D-Glucose. D-Glucose 6-phosphate + H2O <=> D-Glucose + Orthophosphate (R00303, EC 3.1.3.9). Catalysed by glucose-6-phosphatase: g6pc1a.2, g6pc1a.1, g6pc3.
D-Glucose 6-phosphate <=> D-Fructose 6-phosphate (R00771, EC 5.3.1.9). Catalysed by glucose-6-phosphate isomerase: gpib, gpia.
D-Glucose 6-phosphate <=> 1D-myo-Inositol 3-phosphate (R07324, EC 5.5.1.4). Catalysed by myo-inositol-1-phosphate synthase: 131445271.
D-Ornithine <=> 5-Amino-2-oxopentanoic acid. D-Ornithine + H2O + Oxygen <=> 5-Amino-2-oxopentanoic acid + Ammonia + Hydrogen peroxide (R02457, EC 1.4.3.3). Catalysed by D-amino-acid oxidase: 131463659.
Lactosylceramide <=> Glucosylceramide. Lactosylceramide + H2O <=> Glucosylceramide + D-Galactose (R03355, EC 3.2.1.23). Catalysed by beta-galactosidase: 131466847, 131466854.
Lactosylceramide <=> GA2. UDP-N-acetyl-D-galactosamine + Lactosylceramide <=> UDP + GA2 (R05938, EC 2.4.1.92). Catalysed by (N-Acetylneuraminyl)-galactosylglucosylceramide N-acetylgalactosaminyltransferase: b4galnt1b, b4galnt1a.
GA2 <=> Asialo-GM1. UDP-D-galactose + GA2 <=> UDP + Asialo-GM1 (R05956, EC 2.4.1.62). Catalysed by ganglioside galactosyltransferase: b3galt4.
Asialo-GM1 <=> GM1b. CMP-N-acetylneuraminate + Asialo-GM1 <=> CMP + GM1b (R05957, EC 2.4.3.2). Catalysed by beta-galactoside alpha-2,3-sialyltransferase (sialyltransferase 4A): 131447287, 131447672; beta-galactoside alpha-2,3-sialyltransferase (sialyltransferase 4B): st3gal2.
GM1b <=> GD1c. CMP-N-acetylneuraminate + GM1b <=> CMP + GD1c (R05958). Catalysed by alpha-N-acetyl-neuraminate alpha-2,8-sialyltransferase (sialyltransferase 8E): st8sia5.
Lactosylceramide <=> Lactosylceramide sulfate. 3'-Phosphoadenylyl sulfate + Lactosylceramide <=> Adenosine 3',5'-bisphosphate + Lactosylceramide sulfate (R12960, EC 2.8.2.11). Catalysed by galactosylceramide sulfotransferase: gal3st1b, gal3st1a, 131467170.
Lactosylceramide sulfate <=> Gangliotriaosylceramide-II3 sulfate. UDP-N-acetyl-D-galactosamine + Lactosylceramide sulfate <=> UDP + Gangliotriaosylceramide-II3 sulfate (R12962, EC 2.4.1.92). Catalysed by (N-Acetylneuraminyl)-galactosylglucosylceramide N-acetylgalactosaminyltransferase: b4galnt1b, b4galnt1a.
Lactosylceramide sulfate <=> Gangliotriaosylceramide-II3 sulfate. Gangliotriaosylceramide-II3 sulfate + H2O <=> Lactosylceramide sulfate + N-Acetyl-D-galactosamine (R12963, EC 3.2.1.52). Catalysed by hexosaminidase: hexb.
Lactosylceramide <=> Lactosylceramide sulfate. Lactosylceramide sulfate + H2O <=> Lactosylceramide + Sulfate (R12961, EC 3.1.6.8). Catalysed by arylsulfatase A: 131470262, 131470263.
Glutathione <=> Cys-Gly. Glutathione + H2O <=> Cys-Gly + L-Glutamate (R00494, EC 3.4.19.13). Catalysed by gamma-glutamyltranspeptidase / glutathione hydrolase: 131468736; gamma-glutamyltranspeptidase / glutathione hydrolase / leukotriene-C4 hydrolase: 131445795, ggt1b (131446447), 131463903, 131464029, ggt1a (131464448).
Cys-Gly <=> Glycine + L-Cysteine. Cys-Gly + H2O <=> L-Cysteine + Glycine (R00899, EC 3.4.11.1, 3.4.11.2). Catalysed by leucyl aminopeptidase: zgc:152830 (131464629); aminopeptidase N: 131459426, 131470083, 131470091, 131470125, 131470674, 131470675; cytosol aminopeptidase: lap3 (131466904).
Glutathione <=> (5-L-Glutamyl)-L-amino acid. Glutathione + L-Amino acid <=> Cys-Gly + (5-L-Glutamyl)-L-amino acid (R01262, EC 2.3.2.2). Catalysed by gamma-glutamyltranspeptidase / glutathione hydrolase: 131468736; gamma-glutamyltranspeptidase / glutathione hydrolase / leukotriene-C4 hydrolase: 131445795, ggt1b, 131463903, 131464029, ggt1a.
(5-L-Glutamyl)-L-amino acid <=> 5-Oxoproline. (5-L-Glutamyl)-L-amino acid <=> 5-Oxoproline + L-Amino acid (R03749, EC 4.3.2.9). Catalysed by gamma-glutamylcyclotransferase: 131447327, ggctb.
Glutathione <=> R-S-Glutathione. RX + Glutathione <=> Halide + R-S-Glutathione (R03522, EC 2.5.1.18). Catalysed by glutathione S-transferase: gstt2 (131443943), mgst3b (131445322), 131447024, 131447621, mgst1.1 (131456672), 131456732, 131463690, 131463691, gstt1b (131467107), mgst3a (131472653), gsta.1 (131473838), 131474293, 131474408; glutathione S-transferase kappa 1: gstk1 (131471954); glutathione transferase: lancl1 (131450154).
R-S-Glutathione <=> R-S-Cysteinylglycine. R-S-Glutathione + H2O <=> R-S-Cysteinylglycine + L-Glutamate (R03916, EC 2.3.2.2). Catalysed by gamma-glutamyltranspeptidase / glutathione hydrolase: 131468736; gamma-glutamyltranspeptidase / glutathione hydrolase / leukotriene-C4 hydrolase: 131445795, ggt1b, 131463903, 131464029, ggt1a.
R-S-Cysteinylglycine <=> S-Substituted L-cysteine. R-S-Cysteinylglycine + H2O <=> S-Substituted L-cysteine + Glycine (R04951, EC 3.4.11.1, 3.4.11.2). Catalysed by leucyl aminopeptidase: zgc:152830; aminopeptidase N: 131459426, 131470083, 131470091, 131470125, 131470674, 131470675; cytosol aminopeptidase: lap3.
S-Substituted L-cysteine <=> S-Substituted N-acetyl-L-cysteine. Acetyl-CoA + S-Substituted L-cysteine <=> CoA + S-Substituted N-acetyl-L-cysteine (R04950, EC 2.3.1.80). Catalysed by N-acetyltransferase 8: 131445361, nat8l2 (131460966), 131468890.
Glutathione disulfide <=> Glutathione. 2 Glutathione + NADP+ <=> Glutathione disulfide + NADPH + H+ (R00115, EC 1.8.1.7). Catalysed by glutathione reductase (NADPH): gsr (131473116).
Glutathione <=> 5-Oxoproline + Cys-Gly. Glutathione <=> Cys-Gly + 5-Oxoproline (R11861, EC 4.3.2.7). Catalysed by glutathione-specific gamma-glutamylcyclotransferase: chac1 (131443491), 131444892, chac2 (131448991).
Glutathione disulfide <=> Glutathione. Hydrogen peroxide + 2 Glutathione <=> Glutathione disulfide + 2 H2O (R00274, EC 1.11.1.9). Catalysed by glutathione peroxidase: gpx2 (131445276), gpx9 (131448805), gpx1a (131460792), gpx1b (131461087), gpx8 (131463446), gpx7 (131465487), gpx3 (131472486).
Glutathione disulfide <=> Glutathione. Insulin + 2 Glutathione <=> Reduced insulin + Glutathione disulfide (R02824, EC 1.8.4.2). Catalysed by protein-disulfide reductase (glutathione): txndc12 (131468302).
Glutathione disulfide <=> Glutathione. Lipid hydroperoxide + 2 Glutathione <=> Lipid + Glutathione disulfide + 2 H2O (R03167, EC 1.11.1.12). Catalysed by phospholipid-hydroperoxide glutathione peroxidase: 131465842, gpx4a (131466215).
Glutathione disulfide <=> Glutathione. Protein dithiol + Glutathione disulfide <=> Protein disulfide + 2 Glutathione (R03915, EC 1.8.4.2). Catalysed by protein-disulfide reductase (glutathione): txndc12.
Glutathione disulfide <=> Glutathione. 2 Glutathione + ROOH <=> Glutathione disulfide + H2O + ROH (R12578, EC 1.11.1.27). Catalysed by peroxiredoxin 6: prdx6, 131470921.
Lc4Cer <=> 3'-isoLM1. CMP-N-acetylneuraminate + Lc4Cer <=> CMP + 3'-isoLM1 (R06153, EC 2.4.3.6). Catalysed by N-acetyllactosaminide alpha-2,3-sialyltransferase (sialyltransferase 6): st3gal3b (131456435), st3gal3a (131466020); beta-galactoside alpha-2,3-sialyltransferase (sialyltransferase 4C): st3gal4 (131462662).
Paragloboside <=> nLc5Cer. UDP-N-acetyl-D-glucosamine + Paragloboside <=> UDP + nLc5Cer (R05975, EC 2.4.1.149). Catalysed by N-acetyllactosaminide beta-1,3-N-acetylglucosaminyltransferase: si:dkey-175m17.6 (131446383), 131467354, si:dkey-160o24.3 (131472611), 131472711, b3gnt2b (131474052); beta-1,3-N-acetylglucosaminyltransferase 3: 131465087, 131466218, 131466264.
nLc5Cer <=> nLc6Cer. UDP-D-galactose + nLc5Cer <=> UDP + nLc6Cer (R06033, EC 2.4.1.-). Catalysed by beta-1,4-galactosyltransferase 1: 131468373, b4galt1l; beta-1,4-galactosyltransferase 3: b4galt3, 131471179, si:dkey-199f5.8; beta-1,4-galactosyltransferase 4: b4galt4.
IV2Fuc-nLc4Cer <=> III3,IV2Fuc-nLc4Cer. GDP-L-fucose + IV2Fuc-nLc4Cer <=> GDP + III3,IV2Fuc-nLc4Cer (R06095, EC 2.4.1.152). Catalysed by 4-galactosyl-N-acetylglucosaminide 3-alpha-L-fucosyltransferase: fut9a (131444833), 131456449.
Paragloboside <=> III3Fuc-nLc4Cer. GDP-L-fucose + Paragloboside <=> GDP + III3Fuc-nLc4Cer (R06025, EC 2.4.1.152). Catalysed by 4-galactosyl-N-acetylglucosaminide 3-alpha-L-fucosyltransferase: fut9a, 131456449.
L-Fucose <=> L-Fucono-1,5-lactone. L-Fucose + NAD+ <=> L-Fucono-1,5-lactone + NADH + H+ (R08926, EC 1.1.1.122). Catalysed by D-threo-aldose 1-dehydrogenase: hsd17b14.
Dolichyl diphosphate <=> Dolichyl phosphate. Dolichyl diphosphate + H2O <=> Dolichyl phosphate + Orthophosphate (R01004, EC 3.6.1.43). Catalysed by dolichyldiphosphatase: dolpp1 (131446797).
Peptide <=> L-Proline. Peptide + H2O <=> L-Proline + Peptide (R00135, EC 3.4.11.5). Catalysed by cytosol aminopeptidase: lap3.
Pyridoxal <=> Pyridoxal phosphate. Pyridoxal phosphate + H2O <=> Pyridoxal + Orthophosphate (R00173, EC 3.1.3.74). Catalysed by pyridoxal phosphatase: pdxp; pyridoxal phosphate phosphatase PHOSPHO2: phospho2.
P1,P3-Bis(5'-adenosyl) triphosphate <=> ADP. P1,P3-Bis(5'-adenosyl) triphosphate + H2O <=> ADP + AMP (R00187, EC 3.6.1.29). Catalysed by bis(5'-adenosyl)-triphosphatase: fhit (131443840); ectonucleotide pyrophosphatase/phosphodiesterase family member 4: enpp4 (131443926).
4-Hydroxy-2-oxoglutarate <=> Glyoxylate. 4-Hydroxy-2-oxoglutarate <=> Pyruvate + Glyoxylate (R00470, EC 4.1.3.16). Catalysed by 4-hydroxy-2-oxoglutarate aldolase: hoga1.
L-Asparagine <=> L-Aspartate. L-Asparagine + H2O <=> L-Aspartate + Ammonia (R00485, EC 3.5.1.1). Catalysed by L-asparaginase / beta-aspartyl-peptidase: asrgl1 (131473494), si:dkey-103j14.5 (131473765).
L-Asparagine <=> L-Aspartate. ATP + L-Aspartate + L-Glutamine + H2O <=> AMP + Diphosphate + L-Asparagine + L-Glutamate (R00578, EC 6.3.5.4). Catalysed by asparagine synthase (glutamine-hydrolysing): asns (131447973).
ITP <=> IDP. ITP + H2O <=> IDP + Orthophosphate (R00719, EC 3.6.1.5). Catalysed by apyrase: entpd1, entpd3.
IDP <=> IMP. IDP + H2O <=> IMP + Orthophosphate (R00961, EC 3.6.1.5, 3.6.1.6, 3.6.1.64). Catalysed by apyrase: entpd1, entpd3; ectonucleoside triphosphate diphosphohydrolase 5/6: 131443884, 131444983, entpd6; soluble calcium-activated nucleotidase 1: cant1b, cant1a; ectonucleoside triphosphate diphosphohydrolase 4: entpd4; U8 snoRNA-decapping enzyme: zgc:103759 (131468425).
ITP <=> IMP. ITP + H2O <=> IMP + Diphosphate (R00720, EC 3.6.1.66). Catalysed by XTP/dITP diphosphohydrolase: itpa.
ITP <=> IDP. ATP + IDP <=> ADP + ITP (R00722, EC 2.7.4.6). Catalysed by nucleoside-diphosphate kinase: nme6, 131448056, nme7, nme3, 131475792, nme4; adenylate/nucleoside-diphosphate kinase: ak9.
Ethanol <=> Acetaldehyde. Ethanol + NADP+ <=> Acetaldehyde + NADPH + H+ (R00746, EC 1.1.1.2). Catalysed by alcohol dehydrogenase (NADP+): akr1a1a, akr1a1b.
Ethanol <=> Acetaldehyde. Ethanol + NAD+ <=> Acetaldehyde + NADH + H+ (R00754, EC 1.1.1.1). Catalysed by S-(hydroxymethyl)glutathione dehydrogenase / alcohol dehydrogenase: 131444502, 131444780, 131444817, adh5, 131473082.
D-Sorbitol <=> D-Fructose. D-Sorbitol + NAD+ <=> D-Fructose + NADH + H+ (R00875, EC 1.1.1.14). Catalysed by L-iditol 2-dehydrogenase: sord.
P1,P4-Bis(5'-uridyl) tetraphosphate <=> UTP. P1,P4-Bis(5'-uridyl) tetraphosphate + H2O <=> UTP + UMP (R00969, EC 3.6.1.17). Catalysed by bis(5'-nucleosidyl)-tetraphosphatase: nudt2.
Dolichyl phosphate D-mannose <=> GDP-mannose + Dolichyl phosphate. GDP-mannose + Dolichyl phosphate <=> GDP + Dolichyl phosphate D-mannose (R01009, EC 2.4.1.83). Catalysed by dolichol-phosphate mannosyltransferase: dpm1 (131468037); dolichol phosphate-mannose biosynthesis regulatory protein: dpm2; dolichol-phosphate mannosyltransferase subunit 3: dpm3 (131447353).
D-Ribose <=> D-Ribose 5-phosphate. ATP + D-Ribose <=> ADP + D-Ribose 5-phosphate (R01051, EC 2.7.1.15). Catalysed by ribokinase: rbks (131444309).
ADP-ribose <=> D-Ribose 5-phosphate. ADP-ribose + H2O <=> AMP + D-Ribose 5-phosphate (R01054, EC 3.6.1.13, 3.6.1.53). Catalysed by manganese-dependent ADP-ribose/CDP-alcohol diphosphatase: adprm (131448458); ADP-ribose diphosphatase / 8-oxo-dGDP phosphatase / ADP-D-ribose pyrophosphorylase: nudt5 (131456078); ADP-ribose diphosphatase: nudt9 (131476180).
Histamine <=> L-Histidine. L-Histidine <=> Histamine + CO2 (R01167, EC 4.1.1.22). Catalysed by histidine decarboxylase: hdc (131459748).
P1,P4-Bis(5'-guanosyl) tetraphosphate <=> GTP. P1,P4-Bis(5'-guanosyl) tetraphosphate + H2O <=> GTP + GMP (R01232, EC 3.6.1.17). Catalysed by bis(5'-nucleosidyl)-tetraphosphatase: nudt2.
2-Oxosuccinamate <=> Oxaloacetate. 2-Oxosuccinamate + H2O <=> Oxaloacetate + Ammonia (R00348, EC 3.5.1.3). Catalysed by omega-amidase: nit2.
Acyl-[acyl-carrier protein] <=> trans-2,3-Dehydroacyl-[acyl-carrier protein]. Acyl-[acyl-carrier protein] + NADP+ <=> trans-2,3-Dehydroacyl-[acyl-carrier protein] + NADPH + H+ (R01404, EC 1.3.1.-). Catalysed by fatty acid synthase, animal type: fasn; mitochondrial enoyl-[acyl-carrier protein] reductase / trans-2-enoyl-CoA reductase: mecr.
D-Xylose <=> D-Xylonolactone. D-Xylose + NADP+ <=> D-Xylonolactone + NADPH + H+ (R01430, EC 1.1.1.179). Catalysed by dihydrodiol dehydrogenase / D-xylose 1-dehydrogenase (NADP): dhdh.2 (131459476), 131459808.
D-Xylose <=> Xylitol. Xylitol + NADP+ <=> D-Xylose + NADPH + H+ (R01431, EC 1.1.1.21). Catalysed by aldehyde reductase: 131456236.
D-Xylose <=> D-Xylulose (R01432, EC 5.3.1.5). Catalysed by xylose isomerase: 131471500.
Cob(I)alamin <=> Cobamide coenzyme. ATP + Cob(I)alamin <=> Triphosphate + Cobamide coenzyme (R01492, EC 2.5.1.17). Catalysed by cob(I)alamin adenosyltransferase: mmab.
Deoxycytidine <=> dCMP. dCMP + H2O <=> Deoxycytidine + Orthophosphate (R01664, EC 3.1.3.5, 3.1.3.89). Catalysed by 5'-nucleotidase: 131443665, 131444353, nt5c2l1, nt5c1aa, 131448203, nt5c2b, nt5c2a; 5'-deoxynucleotidase: hddc2; 5'-nucleotidase: nt5e.
Deoxycytidine <=> dCMP. ATP + Deoxycytidine <=> ADP + dCMP (R01666, EC 2.7.1.74). Catalysed by deoxycitidine/deoxyadenosine/deoxyguanosine kinase: dck, zgc:110540.
Pyridoxal <=> 4-Pyridoxate. Pyridoxal + Oxygen + H2O <=> 4-Pyridoxate + Hydrogen peroxide (R01709, EC 1.2.3.1). Catalysed by aldehyde oxidase: aox6.
Pyridoxal <=> Pyridoxamine. Pyridoxamine + H2O + Oxygen <=> Pyridoxal + Ammonia + Hydrogen peroxide (R01710, EC 1.4.3.5). Catalysed by pyridoxamine 5'-phosphate oxidase: pnpo.
Pyridoxal <=> Pyridoxine. Pyridoxine + Oxygen <=> Pyridoxal + Hydrogen peroxide (R01711, EC 1.4.3.5). Catalysed by pyridoxamine 5'-phosphate oxidase: pnpo.
(R)-S-Lactoylglutathione <=> (R)-Lactate. (R)-S-Lactoylglutathione + H2O <=> Glutathione + (R)-Lactate (R01736, EC 3.1.2.6). Catalysed by hydroxyacylglutathione hydrolase: 131475944.
D-Sorbitol <=> alpha-D-Glucose. D-Sorbitol + NADP+ <=> alpha-D-Glucose + NADPH + H+ (R01787, EC 1.1.1.21). Catalysed by aldehyde reductase: 131456236.
Sedoheptulose <=> Sedoheptulose 7-phosphate. ATP + Sedoheptulose <=> ADP + Sedoheptulose 7-phosphate (R01844, EC 2.7.1.14). Catalysed by sedoheptulokinase: shpk (131458891).
D-Glucosamine <=> D-Glucosamine 6-phosphate. ATP + D-Glucosamine <=> ADP + D-Glucosamine 6-phosphate (R01961, EC 2.7.1.1). Catalysed by hexokinase: 131449241, 131460085, 131460086, hk2, 131466929.
Imidazole-4-acetaldehyde <=> Imidazole-4-acetate. Imidazole-4-acetaldehyde + NAD+ + H2O <=> Imidazole-4-acetate + NADH + H+ (R04065, EC 1.2.1.3). Catalysed by aldehyde dehydrogenase (NAD+): aldh3a2b, 131462663, 131462664, 131470878, aldh16a1; aldehyde dehydrogenase family 9 member A1: aldh9a1b, aldh9a1a.1; aldehyde dehydrogenase family 7 member A1: aldh7a1.
Histamine <=> N-Methylhistamine. S-Adenosyl-L-methionine + Histamine <=> S-Adenosyl-L-homocysteine + N-Methylhistamine (R02155, EC 2.1.1.8). Catalysed by histamine N-methyltransferase: hnmt (131455535).
N-Methylhistamine <=> Methylimidazole acetaldehyde. N-Methylhistamine + H2O + Oxygen <=> Methylimidazole acetaldehyde + Ammonia + Hydrogen peroxide (R04674, EC 1.4.3.4). Catalysed by monoamine oxidase: si:ch211-127i16.2, maoa.
Methylimidazole acetaldehyde <=> Methylimidazoleacetic acid. Methylimidazole acetaldehyde + NAD+ + H2O <=> Methylimidazoleacetic acid + NADH + H+ (R04996, EC 1.2.1.5). Catalysed by aldehyde dehydrogenase (NAD(P)+): aldh3b4, aldh3b1.
5alpha-Pregnane-3,20-dione <=> Progesterone. 5alpha-Pregnane-3,20-dione + NADP+ <=> Progesterone + NADPH + H+ (R02208, EC 1.3.1.22). Catalysed by 3-oxo-5-alpha-steroid 4-dehydrogenase 1: srd5a1; 3-oxo-5-alpha-steroid 4-dehydrogenase 2: srd5a2a; 3-oxo-5-alpha-steroid 4-dehydrogenase 3 / polyprenol reductase: srd5a3.
Prostaglandin H2 <=> Prostaglandin G2. Prostaglandin H2 + Acceptor + H2O <=> Prostaglandin G2 + Reduced acceptor (R00073, EC 1.14.99.1). Catalysed by prostaglandin-endoperoxide synthase 1: pdcl (131446657), ptgs1 (131463505); prostaglandin-endoperoxide synthase 2: 131465467, 131465972.
Prostaglandin G2 <=> Arachidonate. Arachidonate + 2 Oxygen <=> Prostaglandin G2 (R01590, EC 1.14.99.1). Catalysed by prostaglandin-endoperoxide synthase 1: pdcl, ptgs1; prostaglandin-endoperoxide synthase 2: 131465467, 131465972.
Arachidonate <=> Phosphatidylcholine. Phosphatidylcholine + H2O <=> 1-Acyl-sn-glycero-3-phosphocholine + Arachidonate (R01317, EC 3.1.1.4). Catalysed by secretory phospholipase A2: 131446064, 131446065, pla2g3, 131446489, proca1, 131464042, 131464044, 131464170, pla2g12a, 131467671, pla2g12b, pla2g10; phospholipase B1, membrane-associated: 131443705, si:dkey-177p2.18, plb1, 131445337; cytosolic phospholipase A2: pla2g4ab, 131475123; calcium-independent phospholipase A2: pla2g6; HRAS-like suppressor 3: 131444910, 131444964, 131444997, 131444998, plaat1l, 131472253, 131472786.
Arachidonate <=> 12(S)-HPETE. Arachidonate + Oxygen <=> 12(S)-HPETE (R01596, EC 1.13.11.31). Catalysed by arachidonate 12-lipoxygenase: alox12 (131456885).
12(S)-HPETE <=> Hepoxilin A3 (R07039, EC 5.4.4.7). Catalysed by hydroperoxy icosatetraenoate dehydratase/isomerase: 131443337, 131443338, 131443339, 131443340, 131443341.
12(S)-HPETE <=> Hepoxilin B3 (R07040, EC 5.4.4.7). Catalysed by hydroperoxy icosatetraenoate dehydratase/isomerase: 131443337, 131443338, 131443339, 131443340, 131443341.
Arachidonate <=> 14,15-EET. Arachidonate + Oxygen + NADPH + H+ <=> 14,15-EET + NADP+ + H2O (R07048, EC 1.14.14.1). Catalysed by cytochrome P450 family 2 subfamily J: 131465310, 131465311.
Arachidonate <=> 11,12-EET. Arachidonate + Oxygen + NADPH + H+ <=> 11,12-EET + NADP+ + H2O (R07050, EC 1.14.14.1). Catalysed by cytochrome P450 family 2 subfamily J: 131465310, 131465311.
Arachidonate <=> 8,9-EET. Arachidonate + Oxygen + NADPH + H+ <=> 8,9-EET + NADP+ + H2O (R07051, EC 1.14.14.1). Catalysed by cytochrome P450 family 2 subfamily J: 131465310, 131465311.
Arachidonate <=> 5,6-EET. Arachidonate + Oxygen + NADPH + H+ <=> 5,6-EET + NADP+ + H2O (R07052, EC 1.14.14.1). Catalysed by cytochrome P450 family 2 subfamily J: 131465310, 131465311.
Arachidonate <=> 8(S)-HPETE. Arachidonate + Oxygen <=> 8(S)-HPETE (R07053, EC 1.13.11.-). Catalysed by arachidonate 15-lipoxygenase (second type) / 8-lipoxygenase (S-type): zgc:152891 (131458580), 131466339, 131466564.
Prostaglandin H2 <=> Prostaglandin I2 (R02267, EC 5.3.99.4). Catalysed by prostacyclin synthase: ptgis (131460286), 131461353.
Prostaglandin D2 <=> Prostaglandin H2. Prostaglandin H2 <=> Prostaglandin D2 (R02266, EC 5.3.99.2). Catalysed by prostaglandin-H2 D-isomerase: 131455655.
Thromboxane A2 <=> Prostaglandin H2. Prostaglandin H2 <=> Thromboxane A2 (R02268, EC 5.3.99.5). Catalysed by thromboxane-A synthase: 131469569, 131469570, tbxas1 (131470517).
Nicotinamide-beta-riboside <=> Nicotinamide. Nicotinamide-beta-riboside + Orthophosphate <=> Nicotinamide + alpha-D-Ribose 1-phosphate (R02294, EC 2.4.2.1). Catalysed by purine-nucleoside phosphorylase: pnp5a, pnp4a, pnp6, pnp5b.
Nicotinamide-beta-riboside <=> Nicotinamide D-ribonucleotide. Nicotinamide D-ribonucleotide + H2O <=> Nicotinamide-beta-riboside + Orthophosphate (R02323, EC 3.1.3.5). Catalysed by 5'-nucleotidase: 131443665, 131444353, nt5c2l1, nt5c1aa, 131448203, nt5c2b, nt5c2a; 5'-nucleotidase: nt5e.
Nicotinamide D-ribonucleotide <=> NAD+. NAD+ + H2O <=> AMP + Nicotinamide D-ribonucleotide (R00103, EC 3.6.1.22, 3.6.1.9). Catalysed by ectonucleotide pyrophosphatase/phosphodiesterase family member 1/3: enpp1, 131446907; NAD+ diphosphatase: nudt13, nudt12.
Nicotinamide D-ribonucleotide <=> NAD+. ATP + Nicotinamide D-ribonucleotide <=> Diphosphate + NAD+ (R00137, EC 2.7.7.1, 2.7.7.18). Catalysed by nicotinamide mononucleotide adenylyltransferase: nmnat2, nmnat1.
Nicotinamide D-ribonucleotide <=> Nicotinamide. Nicotinamide D-ribonucleotide + Diphosphate <=> Nicotinamide + 5-Phospho-alpha-D-ribose 1-diphosphate (R01271, EC 2.4.2.12). Catalysed by nicotinamide phosphoribosyltransferase: nampt1 (131456068), nampt2 (131461462).
Nicotinamide-beta-riboside <=> Nicotinamide D-ribonucleotide. ATP + Nicotinamide-beta-riboside <=> ADP + Nicotinamide D-ribonucleotide (R02324, EC 2.7.1.22). Catalysed by nicotinamide/nicotinate riboside kinase: mibp2, nmrk1, mibp, 131471922.
Bilirubin <=> Bilirubin beta-diglucuronide. 2 UDP-glucuronate + Bilirubin <=> 2 UDP + Bilirubin beta-diglucuronide (R02389, EC 2.4.1.17). Catalysed by glucuronosyltransferase: 131446472, 131448477, 131454639, 131455656, ugt5g1, 131457701, 131458461, 131458466, 131458473, 131458794, 131458795, 131459125, 131459306, 131459307, 131459511, 131459512, 131459513, 131463495, 131463649, 131464552, 131464666, 131469456, 131469728.
Bilirubin <=> Biliverdin. Bilirubin + NAD+ <=> Biliverdin + NADH + H+ (R02391, EC 1.3.1.24). Catalysed by biliverdin reductase: blvra (131470437); biliverdin reductase / flavin reductase: blvrb (131462914).
Bilirubin <=> Biliverdin. Bilirubin + NADP+ <=> Biliverdin + NADPH + H+ (R02393, EC 1.3.1.24). Catalysed by biliverdin reductase: blvra; biliverdin reductase / flavin reductase: blvrb.
Cysteamine <=> Hypotaurine. Cysteamine + Oxygen <=> Hypotaurine (R02467, EC 1.13.11.19). Catalysed by cysteamine dioxygenase: adoa (131449072), adob (131474430).
Deoxycytidine <=> Deoxyuridine. Deoxycytidine + H2O <=> Deoxyuridine + Ammonia (R02485, EC 3.5.4.5). Catalysed by cytidine deaminase: zgc:103586, cdab.
Deoxyuridine <=> dUMP. ATP + Deoxyuridine <=> ADP + dUMP (R02099, EC 2.7.1.21). Catalysed by thymidine kinase: tk1, tk2.
Deoxyuridine <=> dUMP. dUMP + H2O <=> Deoxyuridine + Orthophosphate (R02102, EC 3.1.3.5, 3.1.3.89). Catalysed by 5'-nucleotidase: 131443665, 131444353, nt5c2l1, nt5c1aa, 131448203, nt5c2b, nt5c2a; 5'-deoxynucleotidase: hddc2; 5'-nucleotidase: nt5e.
Deoxyuridine <=> Uracil. Deoxyuridine + Orthophosphate <=> Uracil + 2-Deoxy-D-ribose 1-phosphate (R02484, EC 2.4.2.3, 2.4.2.4, 2.4.2.1). Catalysed by uridine phosphorylase: upp1, upp2; thymidine phosphorylase: tymp; purine-nucleoside phosphorylase: pnp5a, pnp4a, pnp6, pnp5b.
(R)-Lactaldehyde <=> Methylglyoxal. (R)-Lactaldehyde + NAD+ <=> Methylglyoxal + NADH + H+ (R02527, EC 1.1.1.79). Catalysed by glyoxylate/hydroxypyruvate reductase: grhprb, grhpra.
(R)-S-Lactoylglutathione <=> Methylglyoxal. (R)-S-Lactoylglutathione <=> Glutathione + Methylglyoxal (R02530, EC 4.4.1.5). Catalysed by lactoylglutathione lyase: 131443249, 131459147, 131459803.
Prostaglandin F2alpha <=> Prostaglandin E2. Prostaglandin F2alpha + NADP+ <=> Prostaglandin E2 + NADPH + H+ (R02581, EC 1.1.1.184, 1.1.1.189). Catalysed by carbonyl reductase 1: cbr1.
Prostaglandin E2 <=> Prostaglandin H2. Prostaglandin H2 <=> Prostaglandin E2 (R02265, EC 5.3.99.3). Catalysed by microsomal prostaglandin-E synthase 2: ptgesl (131463615); microsomal prostaglandin-E synthase 1: ptges (131446243); cytosolic prostaglandin-E synthase: ptges3a (131468201), ptges3b (131469291).
N-Trimethyl-2-aminoethylphosphonate <=> CMP-N-trimethyl-2-aminoethylphosphonate. CTP + N-Trimethyl-2-aminoethylphosphonate <=> Diphosphate + CMP-N-trimethyl-2-aminoethylphosphonate (R02590, EC 2.7.7.15). Catalysed by choline-phosphate cytidylyltransferase: pcyt1aa, pcyt1bb, pcyt1ba.
